MetaCyc:starch biosynthesis in an organism or community that the file does not name
Subsystem of Model Exported from COBRA Toolbox (emilpaulitz/PCM), a genome-scale metabolic model of an organism or community that the file does not name. It holds 12 reactions and 7 genes.

- Adenosine 5-triphosphate + H+, proton + Glucose 1-phosphate + 0.208838 prot_G00032 + 0.268301 prot_P55230 -> Diphosphate, Pyrophosphate + ADP-Glucose in the chloroplast. G1P adenylyltransferase (EC 2.7.7.27), encoded by ATAre_2_1G14430 and At1g27680.
- Adenosine 5-triphosphate + H+, proton + Glucose 1-phosphate + 0.208838 prot_G00032 + 0.228002 prot_G00456 -> Diphosphate, Pyrophosphate + ADP-Glucose in the chloroplast. G1P adenylyltransferase (EC 2.7.7.27), encoded by ATAre_2_1G14430 and ATAre_2_2G21420.
- Adenosine 5-triphosphate + H+, proton + Glucose 1-phosphate + 0.208838 prot_G00032 + 0.225247 prot_G01362 -> Diphosphate, Pyrophosphate + ADP-Glucose in the chloroplast. G1P adenylyltransferase (EC 2.7.7.27), encoded by ATAre_2_1G14430 and ATAre_2_5G26670.
- Adenosine 5-triphosphate + H+, proton + Glucose 1-phosphate + 0.220574 prot_G01202 + 0.268301 prot_P55230 -> Diphosphate, Pyrophosphate + ADP-Glucose in the chloroplast. G1P adenylyltransferase (EC 2.7.7.27), encoded by At1g27680 and ATAre_2_5G46860.
- Adenosine 5-triphosphate + H+, proton + Glucose 1-phosphate + 0.228002 prot_G00456 + 0.220574 prot_G01202 -> Diphosphate, Pyrophosphate + ADP-Glucose in the chloroplast. G1P adenylyltransferase (EC 2.7.7.27), encoded by ATAre_2_2G21420 and ATAre_2_5G46860.
- Adenosine 5-triphosphate + H+, proton + Glucose 1-phosphate + 0.220574 prot_G01202 + 0.225247 prot_G01362 -> Diphosphate, Pyrophosphate + ADP-Glucose in the chloroplast. G1P adenylyltransferase (EC 2.7.7.27), encoded by ATAre_2_5G26670 and ATAre_2_5G46860.
- beta-D-glucose 6-phosphate + 0.0396001 prot_G01414 -> Glucose 1-phosphate in the chloroplast. Phosphoglucomutase (EC 5.4.2.2), encoded by ATAre_2_5G50170.
- Glucose 1-phosphate + 0.116747 prot_G01414 -> beta-D-glucose 6-phosphate in the chloroplast. Phosphoglucomutase (reversible) (EC 5.4.2.2), encoded by ATAre_2_5G50170.
- 2 H+, proton + Glucose 1-phosphate + 0.116747 prot_G01414 -> D-Glucose 6-phosphate in the chloroplast. alpha-D-glucose 1,6-phosphomutase (EC 5.4.2.2), encoded by ATAre_2_5G50170.
- D-Glucose 6-phosphate + 0.0396001 prot_G01414 -> 2 H+, proton + Glucose 1-phosphate in the chloroplast. alpha-D-glucose 1,6-phosphomutase (reversible) (EC 5.4.2.2), encoded by ATAre_2_5G50170.
- alpha-D-Glucose 6-phosphate + 0.00467626 prot_G01040 -> D-Fructose 6-phosphate in the chloroplast. alpha-D-Glucose 6-phosphate ketol-isomerase (EC 5.3.1.9), encoded by ATAre_2_4G31440.
- D-Fructose 6-phosphate + 0.0239568 prot_G01040 -> alpha-D-Glucose 6-phosphate in the chloroplast. alpha-D-Glucose 6-phosphate ketol-isomerase (reversible) (EC 5.3.1.9), encoded by ATAre_2_4G31440.

Genes: ATAre_2_1G14430, At1g27680, ATAre_2_2G21420, ATAre_2_5G26670, ATAre_2_5G46860, ATAre_2_5G50170, ATAre_2_4G31440